One subsystem of AGORA2 Shigella flexneri 5 str 8401, a genome-scale metabolic model of Shigella flexneri 5 str 8401, version 2.01: 25 reactions and 22 genes.

reaction | equation | compartment | EC | gene rule | PMID
Deoxyribokinase | ATP + 2-deoxy-D-ribose -> 2-deoxy-D-ribose 5-phosphate(2-) + ADP + proton | cytosol | 2.7.1.15 | SFV_RS20650 | -
2-Deoxy-D-ribose-5-phosphate acetaldehyde-lyase | 2-deoxy-D-ribose 5-phosphate(2-) <-> Acetaldehyde + Glyceraldehyde 3-phosphate | cytosol | 4.1.2.4 | SFV_RS24285 | -
2-dehydro-3-deoxy-D-gluconate-6-phosphate | 2-Dehydro-3-deoxy-D-gluconate 6-phosphate <-> Glyceraldehyde 3-phosphate + Pyruvate | cytosol | 4.1.2.14 | 373384.11.2146_1.peg | -
Transaldolase | Glyceraldehyde 3-phosphate + Sedoheptulose 7-phosphate <-> D-Erythrose 4-phosphate + D-Fructose 6-phosphate | cytosol | 2.2.1.2 | 373384.11.2886_41.peg or 373384.11.8_41.peg | -
Sedoheptulose 1,7-bisphosphate D-glyceraldehyde-3-phosphate-lyase | Sedoheptulose 1,7-bisphosphate <-> Dihydroxyacetone phosphate + D-Erythrose 4-phosphate | cytosol | 4.1.2.13 | SFV_RS16475 or SFV_RS12065 | -
Transketolase | D-Erythrose 4-phosphate + D-xylulose 5-phosphate(2-) <-> D-Fructose 6-phosphate + Glyceraldehyde 3-phosphate | cytosol | 2.2.1.1 | 373384.11.2887_42.peg or 373384.11.3421_42.peg | -
Transketolase | alpha-D-Ribose 5-phosphate + D-xylulose 5-phosphate(2-) <-> Glyceraldehyde 3-phosphate + Sedoheptulose 7-phosphate | cytosol | 2.2.1.1 | 373384.11.2887_42.peg or 373384.11.3421_42.peg | -
ATPSedoheptulose 7-phosphate 1-phosphotransferase | ATP + Sedoheptulose 7-phosphate -> ADP + proton + Sedoheptulose 1,7-bisphosphate | cytosol | 2.7.1.11 | SFV_RS19725 | -
2-Deoxy-D-Ribose 1-Phosphate 1, 5-Phosphomutase Ec:5.4.2.7 | 2-Deoxy-D-ribose 1-phosphate <-> 2-deoxy-D-ribose 5-phosphate(2-) | cytosol | 5.4.2.7 | SFV_RS24295 | -
glucose 6-phosphate dehydrogenase | D-Glucose 6-phosphate + Nicotinamide adenine dinucleotide phosphate -> 6-phospho-D-glucono-1,5-lactone + proton + Nicotinamide adenine dinucleotide phosphate - reduced | cytosol | - | SFV_RS10360 | -
6-Phosphogluconolactonase | 6-phospho-D-glucono-1,5-lactone + Water -> 6-Phospho-D-gluconate + proton | cytosol | 3.1.1.31 | 373384.11.851_32.peg | -
6-phosphogluconate dehydratase | 6-Phospho-D-gluconate -> 2-Dehydro-3-deoxy-D-gluconate 6-phosphate + Water | cytosol | 4.2.1.12 | 373384.11.2147_2.peg | -
Phosphogluconate Dehydrogenase | 6-Phospho-D-gluconate + Nicotinamide adenine dinucleotide phosphate -> Carbon dioxide + Nicotinamide adenine dinucleotide phosphate - reduced + D-ribulose 5-phosphate(2-) | cytosol | 1.1.1.351, 1.1.1.44 | 373384.11.2414_18.peg | -
Ribulose 5-Phosphate 3-Epimerase | D-ribulose 5-phosphate(2-) <-> D-xylulose 5-phosphate(2-) | cytosol | 5.1.3.1 | SFV_RS18675 | -
Ribose-5-Phosphate Isomerase | alpha-D-Ribose 5-phosphate <-> D-ribulose 5-phosphate(2-) | cytosol | 5.3.1.6 | SFV_RS16425 | -
Glucose dehydrogenase (ubiquinone-8 as acceptor), periplasmatic | D-glucose [periplasm] + Water [periplasm] + Ubiquinone-8 [cytosol] -> D-gluconate [periplasm] + proton [periplasm] + Ubiquinol-8 [cytosol] | several | - | - | -
gluconokinase | ATP + D-gluconate -> 6-Phospho-D-gluconate + ADP + proton | cytosol | 2.7.1.12 | SFV_RS18950 | -
beta-D-Glucose:quinone 1-oxoreductase (menaquinone) | beta D-glucose + Menaquinone 8 <-> Gluconolactone + Menaquinol 8 | cytosol | - | 373384.11.133_17.peg | -
beta-D-Glucose:quinone 1-oxoreductase (ubiquinone), irreversible | beta D-glucose + Ubiquinone-8 -> Gluconolactone + Ubiquinol-8 | cytosol | - | 373384.11.133_17.peg | -
Phosphopentomutase | alpha-D-Ribose 1-phosphate <-> alpha-D-Ribose 5-phosphate | cytosol | 5.4.2.-, 5.4.2.2, 5.4.2.7 | SFV_RS24295 | -
Phosphoribosylpyrophosphate Synthetase | ATP + alpha-D-Ribose 5-phosphate <-> AMP + proton + 5-Phospho-alpha-D-ribose 1-diphosphate | cytosol | 2.7.6.1 | SFV_RS06800 | -
Ribokinase | ATP + D-ribose -> ADP + proton + alpha-D-Ribose 5-phosphate | cytosol | 2.7.1.15 | SFV_RS20650 | -
D-Ribulokinase | ATP + D-ribulose -> ADP + proton + D-ribulose 5-phosphate(2-) | cytosol | 2.7.1.47 | SFV_RS00320 | -
L-ribulokinase (L-ribulose) | ATP + L-Ribulose -> ADP + proton + L-Ribulose 5-phosphate | cytosol | 2.7.1.16 | SFV_RS00320 | -
Xylulokinase | ATP + D-xylulose -> ADP + proton + D-xylulose 5-phosphate(2-) | cytosol | 2.7.1.17 | SFV_RS21910 | -

Genes: SFV_RS20650, SFV_RS24285, 373384.11.2146_1.peg, 373384.11.2147_2.peg, SFV_RS16475, SFV_RS12065, SFV_RS10360, 373384.11.2414_18.peg, SFV_RS18950, 373384.11.133_17.peg, SFV_RS19725, 373384.11.851_32.peg, SFV_RS24295, SFV_RS06800, SFV_RS00320, SFV_RS18675, SFV_RS16425, 373384.11.2886_41.peg, 373384.11.8_41.peg, 373384.11.2887_42.peg, 373384.11.3421_42.peg, SFV_RS21910

Subsystem: Pentose phosphate pathway